Lipopolysaccharide Biosynthesis / Recycling in an organism or community that the file does not name
Subsystem of E. coli iJR904 (bioasp/meneco-pp), a genome-scale metabolic model of an organism or community that the file does not name. It holds 49 reactions.
The model file names no subsystems; reactions are grouped by the subsystem or pathway that their identifiers have in BiGG, VMH, KEGG or MetaCyc, so a group may be only a fragment of its pathway.

1. Cold lipid A transport via vector (periplasm to extracellular)
   Cold adapted KDO(2)-lipid (A) [periplasm] → Cold adapted KDO(2)-lipid (A) [extraorganism]

2. Enterobacterial common antigen transferase (flippase, cytoplasm to periplasm)
   Undecaprenyl-diphospho N-acetylglucosamine-N-acetylmannosaminuronate-N-acetamido-4,6-dideoxy-D-galactose [cytosol] → Undecaprenyl-diphospho N-acetylglucosamine-N-acetylmannosaminuronate-N-acetamido-4,6-dideoxy-D-galactose [periplasm]

3. Enterobacterial common antigen polymerase (periplasm)
   (enterobacterial common antigen)x2 undecaprenyl-diphosphate + Undecaprenyl-diphospho N-acetylglucosamine-N-acetylmannosaminuronate-N-acetamido-4,6-dideoxy-D-galactose → (enterobacterial common antigen)x3 undecaprenyl-diphosphate + Undecaprenyl diphosphate + H+  (periplasm)

4. Glucosyltransferase II (LPS core synthesis)
   Galactosyl-glucosyl-inner core oligosaccharide lipid A + UDPglucose → H+ + Glucosyl-galactosyl-glucosyl-inner core oligosaccharide lipid A + UDP C9H11N2O12P2  (cytosol)

5. Glucosyltransferase III (LPS core synthesis)
   Glucosyl-galactosyl-glucosyl-inner core oligosaccharide lipid A + UDPglucose → H+ + Glucosyl-glucosyl-galactosyl-glucosyl-inner core oligosaccharide lipid A + UDP C9H11N2O12P2  (cytosol)

6. Heptosyltransferase IV (LPS core synthesis), EC 2.4.1.56
   adphep-LD + Glucosyl-glucosyl-galactosyl-glucosyl-inner core oligosaccharide lipid A → ADP C10H12N5O10P2 + H+ + Core oligosaccharide lipid A  (cytosol)

7. Core oligosaccharide lipid A transport via ABC system (periplasm)
   ATP C10H12N5O13P3 [cytosol] + Core oligosaccharide lipid A [cytosol] + H2O [cytosol] → ADP C10H12N5O10P2 [cytosol] + H+ [cytosol] + Core oligosaccharide lipid A [periplasm] + Phosphate [cytosol]

8. Core oligosaccharide lipid A transport via vector (periplasm to extracellular)
   Core oligosaccharide lipid A [periplasm] → Core oligosaccharide lipid A [extraorganism]

9. Core oligosaccharide lipid A:hexadecanoate transferase (n-C16:0) (extracellular membrane)
   Core oligosaccharide lipid A + H+ + Hexadecanoate (n-C16:0) → Hepta-acylated core oligosaccharide lipid A (E. coli) + H2O  (extraorganism)

10. Enterobacterial common antigen (x4) O-antigen ligase (periplasm)
   Core oligosaccharide lipid A + (enterobacterial common antigen)x4 undecaprenyl-diphosphate → (enterobacterial common antigen)x4 core oligosaccharide lipid A + Undecaprenyl diphosphate + H+  (periplasm)

11. Enterobacterial common antigen (x4) core oligosaccharide lipid A transport (periplasm to extracellular)
   (enterobacterial common antigen)x4 core oligosaccharide lipid A [periplasm] → (enterobacterial common antigen)x4 core oligosaccharide lipid A [extraorganism]

12. LA4NTpp
   Core oligosaccharide lipid A + Undecaprenyl phosphate-4-amino-4-deoxy-L-arabinose → 4-Amino-4-deoxy-L-arabinose modified core oligosaccharide lipid A + Undecaprenyl phosphate  (periplasm)

13. Arabinose modified core oligosaccharide lipid A transport via vector (periplasm to extracellular)
   4-Amino-4-deoxy-L-arabinose modified core oligosaccharide lipid A [periplasm] → 4-Amino-4-deoxy-L-arabinose modified core oligosaccharide lipid A [extraorganism]

14. Undecaprenyl phosphate transport (cytoplasm to periplasm)
   Undecaprenyl phosphate [periplasm] → Undecaprenyl phosphate [cytosol]

15. O16 anitgen (x4) ligase (periplasm)
   Core oligosaccharide lipid A + (O16 antigen)x4 undecaprenyl diphosphate → Undecaprenyl diphosphate + (O16 antigen)x4 core oligosaccharide lipid A + H+  (periplasm)

16. O16 antigen (x4) core oligosaccharide lipid A transport (periplasm to extracellular)
   (O16 antigen)x4 core oligosaccharide lipid A [periplasm] → (O16 antigen)x4 core oligosaccharide lipid A [extraorganism]

17. D-glycero-D-manno-hepose 1-phosphate adenyltransferase, EC 2.7.7.70
   ATP C10H12N5O13P3 + D-Glycero-D-manno-heptose 1-phosphate + H+ → Diphosphate + adphep-DD  (cytosol)

18. ADP-D-glycero-D-manno-heptose epimerase, EC 5.1.3.20
   adphep-DD → adphep-LD  (cytosol)

19. Heptosyltransferase I (LPS core synthesis), EC 2.4
   adphep-LD + KDO(2)-lipid (A) → ADP C10H12N5O10P2 + H+ + Heptosyl-kdo2-lipidA  (cytosol)

20. 3-deoxy-manno-octulosonate cytidylyltransferase, EC 2.7.7.38
   CTP C9H12N3O14P3 + 3-Deoxy-D-manno-2-octulosonate → CMP-3-deoxy-D-manno-octulosonate + Diphosphate  (cytosol)

21. 3-deoxy-D-manno-octulosonic acid transferase, EC 2.4.99.12
   CMP-3-deoxy-D-manno-octulosonate + 2,3,2'3'-Tetrakis(beta-hydroxymyristoyl)-D-glucosaminyl-1,6-beta-D-glucosamine 1,4'-bisphosphate → H+ + KDO-lipid IV(A) + CMP C9H12N3O8P  (cytosol)

22. 3-deoxy-D-manno-octulosonic acid transferase, EC 2.4.99.13
   CMP-3-deoxy-D-manno-octulosonate + KDO-lipid IV(A) → H+ + KDO(2)-lipid IV(A) + CMP C9H12N3O8P  (cytosol)

23. Endotoxin Synthesis (lauroyl transferase), EC 2.3.1.241
   Dodecanoyl-ACP (n-C12:0ACP) + KDO(2)-lipid IV(A) → ACP + KDO(2)-lipid IV(A) with laurate  (cytosol)

24. UDP-N-acetylglucosamine acyltransferase, EC 2.3.1.129
   (R)-3-Hydroxytetradecanoyl-[acyl-carrier protein] + UDP-N-acetyl-D-glucosamine ⇌ UDP-3-O-(3-hydroxytetradecanoyl)-N-acetylglucosamine + ACP  (cytosol)

25. UDP-3-O-acetylglucosamine deacetylase, EC 3.5.1.108
   H2O + UDP-3-O-(3-hydroxytetradecanoyl)-N-acetylglucosamine → Acetate + UDP-3-O-(3-hydroxytetradecanoyl)-D-glucosamine  (cytosol)

26. UDP-3-O-(3-hydroxymyristoyl)glucosamine acyltransferase, EC 2.3.1.191
   (R)-3-Hydroxytetradecanoyl-[acyl-carrier protein] + UDP-3-O-(3-hydroxytetradecanoyl)-D-glucosamine → H+ + UDP-2,3-bis(3-hydroxytetradecanoyl)glucosamine + ACP  (cytosol)

27. UDP-sugar hydrolase, EC 3.6.1.54
   H2O + UDP-2,3-bis(3-hydroxytetradecanoyl)glucosamine → 2,3-Bis(3-hydroxytetradecanoyl)-beta-D-glucosaminyl 1-phosphate + 2 H+ + UMP C9H11N2O9P  (cytosol)

28. Endotoxin Synthesis (myristoyl transferase), EC 2.3.1.243
   KDO(2)-lipid IV(A) with laurate + Myristoyl-ACP (n-C14:0ACP) → KDO(2)-lipid (A) + ACP  (cytosol)

29. Lipid A transport via ABC system (periplasm)
   ATP C10H12N5O13P3 [cytosol] + H2O [cytosol] + KDO(2)-lipid (A) [cytosol] → ADP C10H12N5O10P2 [cytosol] + KDO(2)-lipid (A) [periplasm] + H+ [cytosol] + Phosphate [cytosol]

30. Phosphoethanolamine transferase (c-C16:1)
   KDO(2)-lipid (A) + Phosphatidylethanolamine (dihexadec-9enoyl, n-C16:1) → 1,2-Diacyl-sn-glycerol (dihexadec-9-enoyl, n-C16:1) + Phosphoethanolamine KDO(2)-lipid (A)  (periplasm)

31. Phosphoethanolamine lipid A transport via vector (periplasm to extracellular)
   Phosphoethanolamine KDO(2)-lipid (A) [periplasm] → Phosphoethanolamine KDO(2)-lipid (A) [extraorganism]

32. Phosphoethanolamine transferase (c-C16:1)
   KDO(2)-lipid (A) + Phosphatidylethanolamine (dioctadec-11-enoyl, n-C18:1) → Phosphoethanolamine KDO(2)-lipid (A) + 1,2-Diacyl-sn-glycerol (dioctadec-11-enoyl, n-C18:1)  (periplasm)

33. Endotoxin Synthesis (palmitoleoyl ACP)
   Cis-hexadec-9-enoyl-[acyl-carrier protein] (n-C16:1) + KDO(2)-lipid IV(A) → ACP + KDO(2)-lipid IV(A) with palmitoleoyl  (cytosol)

34. 3-deoxy-D-manno-octulosonic acid transferase III (LPS core biosynthesis)
   CMP-3-deoxy-D-manno-octulosonate + Phospho-heptosyl-phospho-heptosyl-heptosyl-kdo2-lipidA → H+ + Kdo-phospho-heptosyl-phospho-heptosyl-heptosyl-kdo2-lipidA + CMP C9H12N3O8P  (cytosol)

35. Rhamnosyltransferase I (LPS core biosynthesis)
   DTDP-L-rhamnose + Kdo-phospho-heptosyl-phospho-heptosyl-heptosyl-kdo2-lipidA → H+ + Inner core oligosaccharide lipid A (E coli) + DTDP C10H13N2O11P2  (cytosol)

36. 3-deoxy -D-manno-octulosonic -acid 8-phosphate synthase, EC 2.5.1.55
   D-Arabinose 5-phosphate + H2O + Phosphoenolpyruvate → 3-Deoxy-D-manno-octulosonate 8-phosphate + Phosphate  (cytosol)

37. O16 antigen polymerase (periplasm)
   2 O16 antigen undecaprenyl diphosphate → (O16 antigen)x2 undecaprenyl diphosphate + Undecaprenyl diphosphate + H+  (periplasm)

38. O16 antigen polymerase (periplasm)
   (O16 antigen)x2 undecaprenyl diphosphate + O16 antigen undecaprenyl diphosphate → (O16 antigen)x3 undecaprenyl diphosphate + Undecaprenyl diphosphate + H+  (periplasm)

39. Rhamanosyl-N-acetylglucosamyl-undecaprenyl diphosphate O-acetyltransferase (LPS O16 antigen biosynthesis)
   Acetyl-CoA + Rhamanosyl-N-acetylglucosamyl-undecaprenyl diphosphate → O-acetyl-rhamanosyl-N-acetylglucosamyl-undecaprenyl diphosphate + CoA  (cytosol)

40. Glucosyltransferase I (LPS O16 antigen biosynthesis)
   O-acetyl-rhamanosyl-N-acetylglucosamyl-undecaprenyl diphosphate + UDPglucose → H+ + Glucosyl-O-acetyl-rhamanosyl-N-acetylglucosamyl-undecaprenyl diphosphate + UDP C9H11N2O12P2  (cytosol)

41. Galactofuranosyltransferase (LPS O16 antigen biosynthesis)
   Glucosyl-O-acetyl-rhamanosyl-N-acetylglucosamyl-undecaprenyl diphosphate + UDP-D-galacto-1,4-furanose → H+ + Galactofuranosyl-glucosyl-O-acetyl-rhamanosyl-N-acetylglucosamyl-undecaprenyl diphosphate + UDP C9H11N2O12P2  (cytosol)

42. Glucosyltransferase II (LPS O16 antigen biosynthesis)
   Galactofuranosyl-glucosyl-O-acetyl-rhamanosyl-N-acetylglucosamyl-undecaprenyl diphosphate + UDPglucose → H+ + O16 antigen undecaprenyl diphosphate + UDP C9H11N2O12P2  (cytosol)

43. Sedoheptulose 7-phosphate isomerase, EC 5.3.1.28
   Sedoheptulose 7-phosphate → D-Glycero-D-manno-heptose 7-phosphate  (cytosol)

44. D-glycero-D-manno-heptose 7-phosphate kinase
   ATP C10H12N5O13P3 + D-Glycero-D-manno-heptose 7-phosphate → ADP C10H12N5O10P2 + H+ + D-Glycero-D-manno-heptose 1,7-bisphosphate  (cytosol)

45. Tetraacyldisaccharide 4'kinase, EC 2.7.1.130
   ATP C10H12N5O13P3 + Lipid A Disaccharide → ADP C10H12N5O10P2 + 2,3,2'3'-Tetrakis(beta-hydroxymyristoyl)-D-glucosaminyl-1,6-beta-D-glucosamine 1,4'-bisphosphate + H+  (cytosol)

46. UDP-4''-ketopentose:UDP-4-amino-4-deoxy-L-arabinose aminotransferase, EC 2.6.1.87
   glu-L + UDP-4-keto-pyranose ⇌ Uridine 5''-diphospho-{beta}-4-deoxy-4-amino-L-arabinose + 2-Oxoglutarate  (cytosol)

47. UDP-L-Ara4N formyltransferase, EC 2.1.2.13
   10-Formyltetrahydrofolate + Uridine 5''-diphospho-{beta}-4-deoxy-4-amino-L-arabinose → H+ + Uridine 5''-diphospho-{beta}-4-deoxy-4-formamido-L-arabinose + 5,6,7,8-Tetrahydrofolate  (cytosol)

48. Undecaprenyl phosphate-L-Ara4FN formylase
   H2O + Undecaprenyl phosphate-4-amino-4-formyl-L-arabinose → Undecaprenyl phosphate-4-amino-4-deoxy-L-arabinose + Formate  (cytosol)

49. Transport (cytoplasm to periplasm)
   Undecaprenyl phosphate-4-amino-4-deoxy-L-arabinose [cytosol] → Undecaprenyl phosphate-4-amino-4-deoxy-L-arabinose [periplasm]